One subsystem of Path2Models BMID000000140423, a genome-scale metabolic model of Pseudomonas putida (strain GB-1): 6 reactions and 4 genes.
The model assigns no subsystems; reactions are grouped by the KEGG pathway of their KEGG reaction, so a group may be only a fragment of its pathway. Arrows are two-way because the pipeline did not curate directions.

reaction | equation | compartment | EC | gene rule | PMID
salicylate,NADH:oxygen oxidoreductase (1-hydroxylating, decarboxylating) | 2 H(+) + NADH(2-) + salicylate + dioxygen ⇌ CO(2) + catechol + H2O + NAD(+) | intracellular | 1.14.13.1 | PputGB1_3586 or MetaCyc_GIXB_3647_MONOMER | -
salicylate,NADH:oxygen oxidoreductase (1-hydroxylating,decarboxylating) | H(+) + H(+) + NADH(2-) + dioxygen + 3-methylsalicylate ⇌ 3-methylcatechol + CO(2) + H2O + NAD(+) | intracellular | 1.14.13.1 | PputGB1_3586 | -
salicylate,NADH:oxygen oxidoreductase (1-hydroxylating,decarboxylating) | H(+) + H(+) + NADH(2-) + dioxygen + 4-Hydroxymethylsalicylate ⇌ 4-Hydroxymethylcatechol + CO(2) + H2O + NAD(+) | intracellular | 1.14.13.1 | PputGB1_3586 | -
salicylate,NADH:oxygen oxidoreductase (1-hydroxylating,decarboxylating) | 2 H(+) + NADH(2-) + dioxygen + 4-methylsalicylate ⇌ CO(2) + H2O + NAD(+) + 4-methylcatechol | intracellular | 1.14.13.1 | PputGB1_3586 or MetaCyc_GIXB_3647_MONOMER | -
1-hydroxymethylnaphthalene:NAD+ oxidoreductase | H(+) + NADH(2-) + 1-naphthaldehyde ⇌ (1-naphthyl)methanol + NAD(+) | intracellular | 1.1.1.1 | PputGB1_1170 or PputGB1_3554 | -
(2-naphthyl)methanol:NAD+ oxidoreductase | H(+) + NADH(2-) + 2-naphthaldehyde ⇌ (2-naphthyl)methanol + NAD(+) | intracellular | 1.1.1.1, 1.1.1.90 | PputGB1_1170 or PputGB1_3554 | -

Subsystem: Naphthalene degradation